One subsystem of KBase model GCF_000019685.1, a genome-scale metabolic model of Borrelia duttonii Ly: 9 reactions and 5 genes.
The model file names no subsystems; reactions are grouped by the subsystem or pathway that their identifiers have in BiGG, VMH, KEGG or MetaCyc, so a group may be only a fragment of its pathway.

1. Nicotinamide amidohydrolase, EC 3.5.1.19, 3.5.1.4
   H2O + Nicotinamide => NH3 + Niacin  (cytosol)
   Genes: BDU_RS05110

2. Nicotinate D-ribonucleotide:diphosphate phosphoribosyltransferase, EC 2.4.2.11
   PPi + Nicotinate ribonucleotide <=> PRPP + Niacin  (cytosol)
   Genes: BDU_RS03180

3. Nicotinate-nucleotide:pyrophosphate phosphoribosyltransferase (carboxylating), EC 2.4.2.19
   H+ + PRPP + Quinolinate => CO2 + PPi + Nicotinate ribonucleotide  (cytosol)

4. ATP:nicotinamide-nucleotide adenylyltransferase, EC 2.7.7.1, 2.7.7.18
   ATP + Nicotinate ribonucleotide <=> PPi + Deamido-NAD  (cytosol)
   Genes: BDU_RS03925

5. Deamido-NAD+:L-glutamine amido-ligase (AMP-forming), EC 6.3.5.1
   H2O + ATP + L-Glutamine + Deamido-NAD => NAD + PPi + AMP + L-Glutamate + 2 H+  (cytosol)
   Genes: BDU_RS02595

6. deamido-NAD+:ammonia ligase (AMP-forming), EC 6.3.1.5, 6.3.5.1
   ATP + NH3 + Deamido-NAD => NAD + PPi + AMP + 2 H+  (cytosol)
   Genes: BDU_RS02595

7. ATP:NAD+ 2'-phosphotransferase, EC 2.7.1.23
   ATP + NAD <=> NADP + ADP + H+  (cytosol)
   Genes: BDU_RS01565

8. L-aspartate:oxygen oxidoreductase, EC 1.4.3.16
   O2 + L-Aspartate => H2O2 + H+ + Iminoaspartate  (cytosol)

9. glycerone phosphate:iminosuccinate alkyltransferase (cyclizing), EC 2.5.1.72
   Glycerone-phosphate + Iminoaspartate => 2 H2O + Phosphate + Quinolinate  (cytosol)

Genes: BDU_RS02595, BDU_RS05110, BDU_RS03925, BDU_RS03180, BDU_RS01565

Subsystem: Nicotinate and nicotinamide metabolism